filtered-Reactions.tbl (DriesClose/Validation-PaRMMoSaHN): L-cysteine biosynthesis IX (Trichomonas vaginalis)
Organism: an organism or community that the file does not name
4 reactions and 6 genes.

1. O3-acetyl-L-serine:hydrogen-sulfide 2-amino-2-carboxyethyltransferase (rxn00649_c0), EC 2.5.1.47
   H2S + O-Acetyl-L-serine -> Acetate + L-Cysteine  (cytosol)
   Genes: EGBHEG_09460 or EGBHEG_25830 or EGBHEG_25980

2. 3-Phospho-D-glycerate:NAD+ 2-oxidoreductase (rxn01101_c0), EC 1.1.1.95
   NAD + 3-Phosphoglycerate <-> H+ + NADH + 3-Phosphonooxypyruvate  (cytosol)
   Genes: EGBHEG_05940 or EGBHEG_12360

3. 3-Phosphoserine:2-oxoglutarate aminotransferase (rxn02914_c0), EC 2.6.1.52
   2-Oxoglutarate + phosphoserine <-> L-Glutamate + 3-Phosphonooxypyruvate  (cytosol)
   Genes: EGBHEG_22775

4. O-Phospho-4-hydroxy-L-threonine:2-oxoglutarate aminotransferase (rxn03445_c0), EC 2.6.1.52
   2-Oxoglutarate + 4-(Phosphonooxy)-threonine <-> L-Glutamate + 2-Oxo-3-hydroxy-4-phosphobutanoate  (cytosol)
   Genes: EGBHEG_22775